997 (emmaatlls/git_repository_emma): Transport, solvent extrusion
Organism: an organism or community that the file does not name
17 reactions and 13 genes.
The model file names no subsystems; reactions are grouped by the subsystem or pathway that their identifiers have in BiGG, VMH, KEGG or MetaCyc, so a group may be only a fragment of its pathway.

1. Ampicilin  transport out via proton antiport TtgABC system  cytoplasmexternal
   Ampicillin [cytosol] + H+ [periplasm] => Ampicillin [extracellular space] + H+ [cytosol]
   Genes: (HOBPFJ_00733 and HOBPFJ_05158 and HOBPFJ_05161) or (HOBPFJ_04686 and HOBPFJ_04687 and HOBPFJ_04688)

2. Ampicilin  transport out via proton antiport TtgABC system  periplasmexternal
   Ampicillin [periplasm] + H+ [periplasm] => Ampicillin [extracellular space] + H+ [cytosol]
   Genes: (HOBPFJ_00733 and HOBPFJ_05158 and HOBPFJ_05161) or (HOBPFJ_04686 and HOBPFJ_04687 and HOBPFJ_04688)

3. Chloramphenicol extrusion
   Chloramphenicol [cytosol] + H+ [periplasm] => Chloramphenicol [extracellular space] + H+ [cytosol]
   Genes: (HOBPFJ_00733 and HOBPFJ_05158 and HOBPFJ_05161) or (HOBPFJ_04686 and HOBPFJ_04687 and HOBPFJ_04688)

4. Formaldehyde extrusion pump
   Formaldehyde [cytosol] + H+ [periplasm] => Formaldehyde [extracellular space] + H+ [cytosol]
   Genes: HOBPFJ_00834 and HOBPFJ_00835 and HOBPFJ_00836

5. Formaldehyde extrusion  pp
   Formaldehyde [cytosol] + H+ [periplasm] => Formaldehyde [periplasm] + H+ [cytosol]
   Genes: HOBPFJ_01199 or HOBPFJ_05244

6. Indole 3 acetic acid export  periplasm
   H+ [periplasm] + Indole 3 acetate [cytosol] => H+ [cytosol] + Indole 3 acetate [periplasm]
   Genes: HOBPFJ_04654

7. Indole transport out via proton antiport  cytosolexternal
   H+ [periplasm] + Indole [cytosol] => H+ [cytosol] + Indole [extracellular space]
   Genes: (HOBPFJ_00733 and HOBPFJ_05158 and HOBPFJ_05161) or (HOBPFJ_04686 and HOBPFJ_04687 and HOBPFJ_04688)

8. Indole transport out via proton antiport  periplasmexternal
   H+ [periplasm] + Indole [periplasm] => H+ [cytosol] + Indole [extracellular space]
   Genes: (HOBPFJ_00733 and HOBPFJ_05158 and HOBPFJ_05161) or (HOBPFJ_04686 and HOBPFJ_04687 and HOBPFJ_04688)

9. M xylene  transport out via proton antiport  cytosolexternal
   H+ [periplasm] + M-Xylene [cytosol] => H+ [cytosol] + M-Xylene [extracellular space]
   Genes: (HOBPFJ_00733 and HOBPFJ_05158 and HOBPFJ_05161) or (HOBPFJ_04686 and HOBPFJ_04687 and HOBPFJ_04688)

10. M xylene transport out via proton antiport  periplasmexternal
   H+ [periplasm] + M-Xylene [periplasm] => H+ [cytosol] + M-Xylene [extracellular space]
   Genes: (HOBPFJ_00733 and HOBPFJ_05158 and HOBPFJ_05161) or (HOBPFJ_04686 and HOBPFJ_04687 and HOBPFJ_04688)

11. P xylene  transport out via proton antiport  cytosolexternal
   H+ [periplasm] + P-methyltoluene [cytosol] => H+ [cytosol] + P-methyltoluene [extracellular space]
   Genes: (HOBPFJ_00733 and HOBPFJ_05158 and HOBPFJ_05161) or (HOBPFJ_04686 and HOBPFJ_04687 and HOBPFJ_04688)

12. P xylene transport out via proton antiport  periplasmexternal
   H+ [periplasm] + P-methyltoluene [periplasm] => H+ [cytosol] + P-methyltoluene [extracellular space]
   Genes: (HOBPFJ_00733 and HOBPFJ_05158 and HOBPFJ_05161) or (HOBPFJ_04686 and HOBPFJ_04687 and HOBPFJ_04688)

13. Toluene  transport out via proton antiport  cytosolexternal
   H+ [periplasm] + Toluene [cytosol] => H+ [cytosol] + Toluene [extracellular space]
   Genes: (HOBPFJ_00733 and HOBPFJ_05158 and HOBPFJ_05161) or (HOBPFJ_04686 and HOBPFJ_04687 and HOBPFJ_04688)

14. Toluene  transport out via proton antiport  cytosolperiplasm
   H+ [periplasm] + Toluene [cytosol] => H+ [cytosol] + Toluene [periplasm]
   Genes: HOBPFJ_03470

15. Toluene transport out via proton antiport  periplasmexternal
   H+ [periplasm] + Toluene [periplasm] => H+ [cytosol] + Toluene [extracellular space]
   Genes: (HOBPFJ_00733 and HOBPFJ_05158 and HOBPFJ_05161) or (HOBPFJ_04686 and HOBPFJ_04687 and HOBPFJ_04688)

16. Tetracycline transport via TtgABC  system
   H+ [periplasm] + Tetracycline [cytosol] => H+ [cytosol] + Tetracycline [extracellular space]
   Genes: (HOBPFJ_00733 and HOBPFJ_05158 and HOBPFJ_05161) or (HOBPFJ_04686 and HOBPFJ_04687 and HOBPFJ_04688)

17. Tetracycline Efflux  MSF
   H+ [periplasm] + Tetracycline [cytosol] => H+ [cytosol] + Tetracycline [periplasm]
   Genes: HOBPFJ_03470